Amino sugar and nucleotide sugar metabolism in Fusobacterium varium ATCC 27725
Subsystem of 469618.10 (emmamglass/PATHGENN), a genome-scale metabolic model of Fusobacterium varium ATCC 27725. It holds 27 reactions and 33 genes.
The model file names no subsystems; reactions are grouped by the subsystem or pathway that their identifiers have in BiGG, VMH, KEGG or MetaCyc, so a group may be only a fragment of its pathway.
Gene identifiers with a prefix, such as ful:C4N20_05225, appear to be sequence matches in KEGG and can belong to other species.

- 5-acetamido-3,5-dideoxy-D-glycero-beta-D-galacto-non-2-ulopyranosonate <-> N-Acetyl-D-mannosamine + Pyruvate in the cytosol. N-Acetylneuraminate pyruvate-lyase (N-acetyl-D-mannosamine-forming) (EC 4.1.3.3), encoded by ful:C4N20_05225.
- CDP-glucose -> CDP-4-dehydro-6-deoxy-D-glucose + H2O in the cytosol. CDPglucose 4,6-hydro-lyase (EC 4.2.1.45), encoded by fva:FV113G1_10310.
- CDP-4-dehydro-3,6-dideoxy-D-glucose + H2O + NAD <-> NADH + H+ + CDP-4-dehydro-6-deoxy-D-glucose in the cytosol. CDP-4-dehydro-3,6-dideoxy-D-glucose:NAD+ 3-oxydoreductase (EC 1.17.1.1), encoded by ful:C4N20_11250.
- H2O + NADP + CDP-4-dehydro-3,6-dideoxy-D-glucose <-> NADPH + H+ + CDP-4-dehydro-6-deoxy-D-glucose in the cytosol. CDP-4-dehydro-3,6-dideoxy-D-glucose:NADP+ 3-oxydoreductase (EC 1.17.1.1), encoded by ful:C4N20_11250.
- UDP-2,3-diacetamido-2,3-dideoxy-alpha-D-glucuronate <-> UDP-2,3-diacetamido-2,3-dideoxy-alpha-D-mannuronate in the cytosol. 2,3-diacetamido-2,3-dideoxy-alpha-D-glucuronate 2-epimerase (EC 5.1.3.23), encoded by bmet:BMMGA3_15100.
- GLUM + ATP <-> ADP + H+ + D-Glucosamine phosphate in the cytosol. Atp:D-Glucosamine 6-Phosphotransferase (EC 2.7.1.1, 2.7.1.8), encoded by aman:B6F84_12245.
- D-Glucosamine phosphate <-> D-Glucosamine1-phosphate in the cytosol. Phosphoglucosamine Mutase (EC 5.4.2.10), encoded by fva:FV113G1_34030.
- D-Glucosamine1-phosphate + Acetyl-CoA -> CoA + H+ + N-Acetyl-D-glucosamine1-phosphate in the cytosol. Glucosamine-1-Phosphate N-Acetyltransferase (EC 2.3.1.157), encoded by coz:A3Q34_10520 or ful:C4N20_09040.
- UTP + N-Acetyl-D-glucosamine1-phosphate <-> PPi + UDP-N-acetylglucosamine in the cytosol. Udp-N-Acetylglucosamine Diphosphorylase (EC 2.7.7.23), encoded by coz:A3Q34_10520 or ful:C4N20_09040.
- UDP-N-acetylglucosamine -> UDP-2-acetamido-2,6-dideoxy-beta-L-arabino-4-hexulose + H2O in the cytosol. Udp-N-Acetylglucosamine Hydro-Lyase (Inverting; Udp-2-Acetamido-2,6-Dideoxy-Beta-L-Arabino-Hexos-4-Ulose-Forming) (EC 4.2.1.115), encoded by fnu:FN1689 or fva:FV113G1_07620 or gah:GAH_01467.
- UDP-2-acetamido-4-amino-2,4,6-trideoxy-beta-L-altrose + 2-Oxoglutarate <-> L-Glutamate + UDP-2-acetamido-2,6-dideoxy-beta-L-arabino-4-hexulose in the cytosol. Udp-4-Amino-4,6-Dideoxy-N-Acetyl-Beta-L-Altrosamine:2-Oxoglutarate Aminotransferase (EC 2.6.1.92), encoded by psyt:DSAG12_01861.
- UDP-N-acetylglucosamine + Phosphoenolpyruvate -> UDP-N-acetylglucosamine enolpyruvate + Phosphate in the cytosol. Phosphoenolpyruvate:Udp-N-Acetyl-D-Glucosamine 1-Carboxyvinyl-Transferase (EC 2.5.1.7), encoded by fva:FV113G1_01880.
- NADP + UDP-MurNAc <-> NADPH + H+ + UDP-N-acetylglucosamine enolpyruvate in the cytosol. UDP-N-acetylmuramate:NADP+ oxidoreductase (EC 1.1.1.158, 1.3.1.98), encoded by ful:C4N20_06455.
- UDP-MurNAc + NAD <-> NADH + H+ + UDP-N-acetylglucosamine enolpyruvate in the cytosol. UDP-N-acetylmuramate:NADP+ oxidoreductase (EC 1.1.1.158, 1.3.1.98), encoded by ful:C4N20_06455.
- UDP-N-acetylglucosamine <-> UDP-N-acetyl-D-mannosamine in the cytosol. UDP-N-acetyl-D-glucosamine 2-epimerase (EC 5.1.3.14), encoded by btho:Btheta7330_01876 or fva:FV113G1_25490.
- UDP-N-acetyl-D-mannosamine + H2O + 2 NAD <-> UDP-N-acetyl-D-mannosaminouronate + 2 NADH + 3 H+ in the cytosol. UDP-N-acetyl-D-mannosamine:NAD+ 1-oxidoreductase (EC 1.1.1.-, 1.1.1.336), encoded by ful:C4N20_10930.
- H2O + D-Glucosamine phosphate <-> NH3 + 6-O-phosphonato-beta-D-fructofuranose in the cytosol. D-Glucosamine-6-Phosphate Aminohydrolase (Ketol Isomerizing) (EC 3.5.99.6), encoded by ful:C4N20_13905.
- H2O + N-Acetyl-D-glucosamine 6-phosphate <-> Acetate + D-Glucosamine phosphate in the cytosol. N-Acetyl-D-glucosamine-6-phosphate amidohydrolase (EC 3.5.1.25), encoded by cby:CLM_3198 or fva:FV113G1_09280 or cth:Cthe_2190.
- Acetyl-CoA + D-Glucosamine phosphate -> CoA + H+ + N-Acetyl-D-glucosamine 6-phosphate in the cytosol. Glucosamine-Phosphate N-Acetyltransferase (EC 2.3.1.4), encoded by ndv:NDEV_0533.
- N-Acetyl-D-glucosamine 6-phosphate <-> N-Acetylmannosamine 6-phosphate in the cytosol. N-Acetyl-D-glucosamine 6-phosphate 2-epimerase (EC 5.1.3.9), encoded by fva:FV113G1_05840 or fva:FV113G1_02180.
- N-Acetyl-beta-D-glucosamine + Protein N-pros-phosphohistidine <-> N-Acetyl-D-glucosamine 6-phosphate + Protein histidine in the cytosol. Protein-N(pai)-phosphohistidine:sugar N(pai)-phosphotransferase (EC 2.7.1.69), encoded by fva:FV113G1_19120 or fva:FV113G1_05050.
- N-Acetylmuramate + Protein N-pros-phosphohistidine <-> 2-acetamido-3-O-[(1R)-1-carboxylatoethyl]-2-deoxy-6-O-phosphonato-beta-D-glucopyranose + Protein histidine in the cytosol. Protein-N(pai)-phosphohistidine:sugar N(pai)-phosphotransferase (EC 2.7.1.69), encoded by lsz:JCM16776_1699 or ful:C4N20_15545.
- H2O + 2 NAD + UDP-N-acetyl-D-galactosamine <-> UDP-N-acetyl-D-galactosaminuronic acid + 2 NADH + 3 H+ in the cytosol. rxn04703 (EC 1.1.1.-), encoded by fus:HMPREF0409_01486.
- UDP-2-acetamido-4-amino-2,4,6-trideoxy-beta-L-altrose + Acetyl-CoA -> CoA + H+ + UDP-2,4-bis(acetamido)-2,4,6-trideoxy-beta-L-altropyranose in the cytosol. acetyl-CoA:UDP-4-amino-4,6-dideoxy-N-acetyl-beta-L-altrosamine 4-N-acetyltransferase (EC 2.3.1.-, 2.3.1.202), encoded by pse:NH8B_3547.
- UDP-2,4-bis(acetamido)-2,4,6-trideoxy-beta-L-altropyranose + H2O <-> 2,4-Bis(acetamido)-2,4,6-trideoxy-beta-L-altropyranose + UDP in the cytosol. UDP-2,4-bis(acetamido)-2,4,6-trideoxy-beta-L-altropyranose hydrolase (EC 3.6.1.57), encoded by jeo:JMA_28180.
- H2O + Phosphoenolpyruvate + 2,4-Bis(acetamido)-2,4,6-trideoxy-beta-L-altropyranose -> 5,7-Bis(acetylamino)-3,5,7,9-tetradeoxy-L-glycero-alpha-L-manno-2-nonulopyranosonic acid + Phosphate in the cytosol. phosphoenolpyruvate:2,4-bis(acetylamino)-2,4,6-trideoxy-beta-L-altropyranose transferase (phosphate-hydrolysing, 2,7-acetylamino-transfering, 2-carboxy-2-oxoethyl-forming) (EC 2.5.1.97), encoded by cbl:CLK_2105.
- Chitobiose + H2O <-> 2 N-Acetyl-beta-D-glucosamine in the cytosol. chitobiose N-acetylglucosaminohydrolase (EC 3.2.1.52), encoded by gdj:Gdia_1396.

Genes: coz:A3Q34_10520, ful:C4N20_09040, fnu:FN1689, fva:FV113G1_07620, gah:GAH_01467, ful:C4N20_05225, fva:FV113G1_05840, fva:FV113G1_02180, fva:FV113G1_10310, bmet:BMMGA3_15100, ful:C4N20_10930, aman:B6F84_12245, fva:FV113G1_34030, jeo:JMA_28180, fva:FV113G1_01880, ful:C4N20_13905, lsz:JCM16776_1699, ful:C4N20_15545, fus:HMPREF0409_01486, ful:C4N20_06455, fva:FV113G1_19120, fva:FV113G1_05050, ful:C4N20_11250, pse:NH8B_3547, cbl:CLK_2105, btho:Btheta7330_01876, fva:FV113G1_25490, gdj:Gdia_1396, cby:CLM_3198, fva:FV113G1_09280, cth:Cthe_2190, ndv:NDEV_0533, psyt:DSAG12_01861